Secondary bile acid biosynthesis - Clostridium perfringens 13
KEGG pathway cpe00121
Organism: Clostridium perfringens 13 (Prokaryotes > Bacteria > Clostridia > Clostridium)
The steps and any description are KEGG's general ones. This genome's genes are matched to them by orthology.
Class: Metabolism > Lipid metabolism

The secondary bile acids are derived from the primary bile acids by the enzymatic action of intestinal bacteria through the process of deconjugation and dehydroxylation. The secondary bile acids in humans include deoxycholic acid and lithocholic acid, formed from the 7alpha-dehydroxylation of cholic acid and chenodeoxycholic acid, respectively.

Genes:
* CPE0709: choloylglycine hydrolase [K01442; EC 3.5.1.24]

Compounds on the reference map, across all species:
Cholic acid; Glycocholate; Chenodeoxycholate; Lithocholic acid; Deoxycholic acid; Taurocholate; Chenodeoxycholoyl-CoA; Taurochenodeoxycholate; Glycochenodeoxycholate; Ursodiol; Murideoxycholate; Hyodeoxycholate; Ursocholate; 12-Epideoxycholic acid; alpha-Muricholate; Hyocholate; Vulpecholate; alpha-Phocaecholic acid; beta-Phocaecholate; Bitocholate; Isolithocholate; Isochenodeoxycholate; Isoursodeoxycholate; Allochenodeoxycholate; Avicholate; Haemulcholate; Allodeoxycholate; Ursodeoxycholoyl-CoA; beta-Muricholate; omega-Muricholate; Allocholic acid; 3beta,12alpha-Dihydroxy-5beta-cholanoate; Alloavicholate; Avideoxycholate; Cygnocholate; Lithocholoyl-CoA
